Pentose and glucuronate interconversions in Staphylococcus aureus M0364
Subsystem of AGORA2 Staphylococcus aureus M0364, a genome-scale metabolic model of Staphylococcus aureus M0364, version 2.01. It holds 3 reactions and 3 genes.

- L-arabinitol + NADP+ <-> L-arabinose + H+ + NADPH in the cytosol. L-arabinitol:NADP oxidoreductase (EC 1.1.1.21), encoded by SYU_RS07225 or SYU_RS12420. MetaNetX MNXR757.
- L-Ribulose 5-phosphate <-> L-Xylulose 5-phosphate in the cytosol. L-ribulose-5-phosphate 3-epimerase (EC 5.1.3.22, 5.-.-.-), encoded by 1157026.3.1126_38.peg. MetaNetX MNXR5347.
- H2O + 2 NAD+ + UDPglucose <-> 3 H+ + 2 NADH + UDP-D-glucuronate in the cytosol. UDPglucoseNAD+ oxidoreductase (EC 1.1.1.22), no gene assigned. MetaNetX MNXR70030.

Genes: SYU_RS07225, SYU_RS12420, 1157026.3.1126_38.peg